iCN718 strain model 470.1288: Biotin metabolism
Organism: Acinetobacter baumannii strain 470.1288
6 reactions and 5 genes.

reaction | equation | compartment | EC | gene rule | PMID
8-amino-7-oxononanoate synthase | L-Alanine + H+ + Pimeloyl-CoA <=> 8-Amino-7-oxononanoate + CO2 + Coenzyme A | cytosol | 2.3.1.47 | ABAYE3003 | -
Adenosylmethionine-8-amino-7-oxononanoate transaminase | 8-Amino-7-oxononanoate + S-Adenosyl-L-methionine <=> S-Adenosyl-4-methylthio-2-oxobutanoate + 7,8-Diaminononanoate | cytosol | 2.6.1.62 | ABAYE3004 | -
Dethiobiotin synthase | ATP C10H12N5O13P3 + CO2 + 7,8-Diaminononanoate => ADP C10H12N5O10P2 + Dethiobiotin + 3 H+ + Phosphate | cytosol | 6.3.3.3 | ABAYE3001 | -
Biotin synthase | Dethiobiotin + 2 Sulfur => Biotin + Hydrogen sulfide | cytosol | 2.8.1.6 | ABAYE2129 | -
Biotin acetyl CoA carboxylase ligase | ATP C10H12N5O13P3 + Biotin + H+ => Biotinyl 5 AMP C20H27N7O9PS + Diphosphate | cytosol | 6.2.1.11, 6.3.4.10, 6.3.4.11 | ABAYE3015 | -
BACCL2 | Apo carboxylase + Biotinyl 5 AMP C20H27N7O9PS + Holo carboxylase => AMP C10H12N5O7P | cytosol | - | ABAYE3015 | -

Genes: ABAYE3003, ABAYE3004, ABAYE3001, ABAYE2129, ABAYE3015